EMBL GEMs Bacillus andreraoultii: Purine and Pyrimidine Biosynthesis
Organism: Bacillus andreraoultii
18 reactions and 21 genes.
The model file names no subsystems; reactions are grouped by the subsystem or pathway that their identifiers have in BiGG, VMH, KEGG or MetaCyc, so a group may be only a fragment of its pathway.

- L-Aspartate + Carbamoyl phosphate -> N-Carbamoyl-L-aspartate + H+ + Phosphate in the cytosol. Aspartate carbamoyltransferase (EC 2.1.3.2), encoded by WP_033829283.1.
- (S)-Dihydroorotate + H2O <-> N-Carbamoyl-L-aspartate + H+ in the cytosol. Dihydroorotase (EC 3.5.2.3), encoded by WP_033829282.1.
- ATP + L-Glutamine + H2O + UTP -> ADP + CTP + L-Glutamate + 2 H+ + Phosphate in the cytosol. CTP synthase (glutamine) (EC 6.3.4.2), encoded by WP_033827490.1 or WP_033828075.1.
- (S)-Dihydroorotate + O2 -> Hydrogen peroxide + Orotate in the cytosol. Dihydoorotic acid dehydrogenase  irreversible (EC 1.3.99.11), encoded by WP_033829278.1 and WP_033829279.1.
- Orotidine 5'-phosphate + Diphosphate <-> Orotate + 5-Phospho-alpha-D-ribose 1-diphosphate in the cytosol. Orotate phosphoribosyltransferase (EC 2.4.2.10), encoded by WP_033829422.1.
- L-Glutamine + H2O + 5-Phospho-alpha-D-ribose 1-diphosphate -> L-Glutamate + Diphosphate + 5-Phospho-beta-D-ribosylamine in the cytosol. Glutamine phosphoribosyldiphosphate amidotransferase (EC 2.4.2.14), encoded by WP_033826847.1.
- ATP + Glycine + 5-Phospho-beta-D-ribosylamine <-> ADP + N1-(5-Phospho-D-ribosyl)glycinamide + H+ + Phosphate in the cytosol. Phosphoribosylglycinamide synthase (EC 6.3.4.13), encoded by WP_033826851.1.
- 10-Formyltetrahydrofolate + N1-(5-Phospho-D-ribosyl)glycinamide <-> N2-Formyl-N1-(5-phospho-D-ribosyl)glycinamide + H+ + 5,6,7,8-Tetrahydrofolate in the cytosol. Phosphoribosylglycinamide formyltransferase (EC 2.1.2.2), encoded by WP_033826849.1.
- 10-Formyltetrahydrofolate + 5-Amino-1-(5-Phospho-D-ribosyl)imidazole-4-carboxamide <-> 5-Formamido-1-(5-phospho-D-ribosyl)imidazole-4-carboxamide + 5,6,7,8-Tetrahydrofolate in the cytosol. Phosphoribosylaminoimidazolecarboxamide formyltransferase (EC 2.1.2.3), encoded by WP_033826850.1.
- H+ + Orotidine 5'-phosphate -> CO2 + UMP in the cytosol. Orotidine-5'-phosphate decarboxylase (EC 4.1.1.23), encoded by WP_033829277.1.
- 5-amino-1-(5-phospho-D-ribosyl)imidazole-4-carboxylate + L-Aspartate + ATP -> (S)-2-[5-Amino-1-(5-phospho-D-ribosyl)imidazole-4-carboxamido]succinate + ADP + H+ + Phosphate in the cytosol. Phosphoribosylaminoimidazolesuccinocarboxamide synthase (EC 6.3.2.6), encoded by WP_033826843.1.
- (S)-2-[5-Amino-1-(5-phospho-D-ribosyl)imidazole-4-carboxamido]succinate <-> 5-Amino-1-(5-Phospho-D-ribosyl)imidazole-4-carboxamide + Fumarate in the cytosol. Adenylosuccinate lyase (EC 4.3.2.2), encoded by WP_033826860.1.
- N6-(1,2-Dicarboxyethyl)-AMP <-> AMP + Fumarate in the cytosol. Adenylsuccinate lyase (EC 4.3.2.2), encoded by WP_033826860.1.
- L-Aspartate + GTP + IMP -> N6-(1,2-Dicarboxyethyl)-AMP + GDP + 2 H+ + Phosphate in the cytosol. Adenylosuccinate synthase (EC 6.3.4.4), encoded by WP_033827392.1.
- DATP + GMP <-> DADP + GDP in the cytosol. Guanylate kinase  GMPdATP (EC 2.7.4.8), encoded by WP_033829421.1.
- GMP + 2 H+ + NADPH -> IMP + NADP+ + Ammonium in the cytosol. GMP reductase (EC 1.7.1.7), encoded by WP_033829458.1.
- H2O + IMP + NAD+ -> H+ + NADH + Xanthosine 5'-phosphate in the cytosol. IMP dehydrogenase (EC 1.1.1.205), encoded by WP_033826674.1 or WP_033827329.1 or WP_033829333.1.
- ATP + L-Glutamine + H2O + Xanthosine 5'-phosphate -> AMP + L-Glutamate + GMP + 2 H+ + Diphosphate in the cytosol. GMP synthase (EC 6.3.5.2), encoded by WP_033826901.1.

Genes: WP_033826860.1, WP_033827392.1, WP_033826850.1, WP_033829283.1, WP_033827490.1, WP_033828075.1, WP_033829278.1, WP_033829279.1, WP_033829282.1, WP_033826849.1, WP_033829421.1, WP_033826847.1, WP_033829458.1, WP_033826901.1, WP_033826674.1, WP_033827329.1, WP_033829333.1, WP_033829277.1, WP_033829422.1, WP_033826851.1, WP_033826843.1